tarmodel3 (hongzhonglu/AlphaGEM): Alanine, aspartate and glutamate metabolism
Organism: an organism or community that the file does not name
20 reactions and 41 genes.

- 1-pyrroline-5-carboxylate + 2 H2O + NAD => H+ + L-glutamate + NADH in the mitochondrion. 1-pyrroline-5-carboxylate dehydrogenase (EC 1.2.1.88), encoded by Q5AK46. PMID 387737. rxnDirection curated (PR #227)
- L-glutamate + oxaloacetate => 2-oxoglutarate + L-aspartate in the mitochondrion. aspartate transaminase (EC 2.6.1.1), encoded by Q59N40 or A0A1D8PL85 or A0A1D8PGM8 or A0A1D8PGR0 or A0A1D8PRL8 or A0A1D8PG20 or Q59NC4 or A0A1D8PRB3 or A0A1D8PM83 or A0A1D8PL14 or A0A1D8PH55 or A0A1D8PHC9 or A0A1D8PGR0 or O13426 or Q5A7S3 or Q59QC4 or A0A1D8PJP4. PMID 1482685.
- 2-oxoglutarate + L-alanine <=> L-glutamate + pyruvate in the mitochondrion. L-alanine transaminase (EC 2.6.1.2), encoded by A0A1D8PGR0 or A0A1D8PGM8 or A0A1D8PRL8 or Q59N40 or A0A1D8PHC9 or O13426 or Q5A7S3 or A0A1D8PM83 or Q59QC4 or A0A1D8PH55 or A0A1D8PJP4.
- glyoxylate + L-alanine => L-glycine + pyruvate in the cytosol. alanine glyoxylate aminotransferase (EC 2.6.1.44), encoded by Q59QC4 or A0A1D8PCX5 or A0A1D8PRL8 or Q59NC4 or A0A1D8PSW2 or A0A1D8PL37 or A0A1D8PPA8 or Q59N40 or Q59US5 or A0A1D8PL85 or Q59P52.
- 2-oxoglutarate + L-alanine <=> L-glutamate + pyruvate in the cytosol. L-Alanine:2-oxoglutarate aminotransferase (EC 2.6.1.2), encoded by A0A1D8PGR0 or A0A1D8PGM8 or A0A1D8PRL8 or Q59N40 or A0A1D8PHC9 or O13426 or Q5A7S3 or A0A1D8PM83 or Q59QC4 or A0A1D8PH55 or A0A1D8PJP4. added after new annotation (PR #142)
- 2-oxoglutarate + L-aspartate <=> L-glutamate + oxaloacetate in the cytosol. aspartate transaminase (EC 2.6.1.1), encoded by A0A1D8PL85 or Q59N40 or A0A1D8PCX5 or A0A1D8PGM8 or A0A1D8PGR0 or A0A1D8PRL8 or A0A1D8PG20 or Q59NC4 or A0A1D8PRB3 or A0A1D8PM83 or A0A1D8PL14 or A0A1D8PH55 or A0A1D8PHC9 or A0A1D8PGR0 or O13426 or Q5A7S3 or Q59QC4 or A0A1D8PJP4. PMID 1859361.
- H+ + L-glutamate => CO2 + gamma-aminobutyrate in the cytosol. glutamate decarboxylase (EC 4.1.1.15), encoded by A0A1D8PF79. PMID 11031268.
- 2-oxoglutarate + gamma-aminobutyrate => L-glutamate + succinic semialdehyde in the cytosol. 4-aminobutyrate transaminase (EC 2.6.1.19), encoded by Q5AHE2 or A0A1D8PH55. PMID 10590462.
- H2O + L-glutamate + NAD => 2-oxoglutarate + ammonium + H+ + NADH in the cytosol. glutamate dehydrogenase (NAD) (EC 1.4.1.2), encoded by A0A1D8PI00. PMID 14554197.
- 2-oxoglutarate + ammonium + H+ + NADPH => H2O + L-glutamate + NADP(+) in the cytosol. glutamate dehydrogenase (NADP) (EC 1.4.1.4), encoded by A0A1D8PMH8.
- ammonium + ATP + L-glutamate => ADP + H+ + L-glutamine + phosphate in the cytosol. glutamine synthetase (EC 6.3.1.2), encoded by A0A1D8PSY1. PMID 9611819.
- ATP + H2O + L-aspartate + L-glutamine => AMP + diphosphate + H+ + L-asparagine + L-glutamate in the cytosol. asparagine synthase (glutamine-hydrolysing) (EC 6.3.5.4), encoded by A0A1D8PIB2. PMID 9881155.
- H2O + L-asparagine => ammonium + L-aspartate in the cytosol. L-asparaginase (EC 3.5.1.1), encoded by A0A1D8PU58. PMID 8026756.
- 2-oxoglutarate + H+ + L-glutamine + NADH => 2 L-glutamate + NAD in the cytosol. glutamate synthase (NADH2) (EC 1.4.1.14), encoded by A0A1D8PDU9. PMID 9657994.
- H2O + L-glutamine => ammonium + L-glutamate in the cytosol. glutaminase, encoded by A0A1D8PCS7. PMID 3309138.
- D-fructose 6-phosphate + L-glutamine => alpha-D-glucosamine 6-phosphate + L-glutamate in the cytosol. glutamine-fructose-6-phosphate transaminase (EC 2.6.1.16), encoded by P53704. PMID 2656689. alternative MetaNetX ID MNXR124393 (PR #220)
- H2O + NADP(+) + succinic semialdehyde => 2 H+ + NADPH + succinate in the cytosol. succinate-semialdehyde dehydrogenase (NADP) (EC 1.2.1.16), encoded by A0A1D8PSW6 or Q59T88 or Q5AEC3 or Q5AI07 or A0A1D8PM94. PMID 11031268.
- H2O + 2-Oxoglutaramate <=> 2-oxoglutarate + ammonium in the cytosol. Monoamide of a dicarboxylic acid amidohydrolase (EC 3.5.1.3), encoded by Q59WF0. added after new annotation (PR #142)
- Threo-3-hydroxy-L-aspartate <=> ammonium + oxaloacetate in the cytosol. threo-3-hydroxy-L-aspartate ammonia-lyase (EC 4.3.1.16), encoded by A0A1D8PGA8 or A0A1D8PKG0. added after new annotation (PR #142)
- 2-oxoglutarate + L-aspartate <=> L-glutamate + oxaloacetate in the compartment p. aspartate transaminase (EC 2.6.1.1), encoded by A0A1D8PL85 or Q59N40 or A0A1D8PCX5 or A0A1D8PGM8 or A0A1D8PGR0 or A0A1D8PRL8 or A0A1D8PG20 or Q59NC4 or A0A1D8PRB3 or A0A1D8PM83 or A0A1D8PL14 or A0A1D8PH55 or A0A1D8PHC9 or A0A1D8PGR0 or O13426 or Q5A7S3 or Q59QC4 or A0A1D8PJP4. PMID 9288922.

Genes: Q5AK46, Q5AHE2, A0A1D8PH55, Q59QC4, A0A1D8PCX5, A0A1D8PRL8, Q59NC4, A0A1D8PSW2, A0A1D8PL37, A0A1D8PPA8, Q59N40, Q59US5, A0A1D8PL85, Q59P52, A0A1D8PIB2, A0A1D8PGM8, A0A1D8PGR0, A0A1D8PG20, A0A1D8PRB3, A0A1D8PM83, A0A1D8PL14, A0A1D8PHC9, O13426, Q5A7S3, A0A1D8PJP4, A0A1D8PF79, A0A1D8PI00, A0A1D8PMH8, A0A1D8PDU9, A0A1D8PCS7, A0A1D8PSY1, P53704, A0A1D8PU58, A0A1D8PSW6, Q59T88, Q5AEC3, Q5AI07, A0A1D8PM94, A0A1D8PGA8, A0A1D8PKG0, Q59WF0